Gut microbiome atlas model msp_1156: Fatty acid biosynthesis
Organism: Solobacterium moorei (metagenomic species pangenome msp_1156)
16 reactions.
The model file names no subsystems; reactions are grouped by the subsystem or pathway that their identifiers have in BiGG, VMH, KEGG or MetaCyc, so a group may be only a fragment of its pathway.

- ATP + Acetyl-CoA + H2CO3 <=> ADP + Phosphate + H+ + Malonyl-CoA in the cytosol. Acetyl-CoA:carbon-dioxide ligase (ADP-forming) (EC 6.4.1.2), no gene assigned.
- NADP + (R)-3-Hydroxybutanoyl-[acyl-carrier protein] <=> NADPH + H+ + Acetoacetyl-ACP in the cytosol. (3R)-3-Hydroxybutanoyl-[acyl-carrier protein]:NADP+ oxidoreductase (EC 1.1.1.100, 2.3.1.85, 2.3.1.86), no gene assigned.
- H+ + Octanoyl-ACP + Malonyl-acyl-carrierprotein- => CO2 + 3-oxodecanoyl-acp + ACP in the cytosol. Octanoyl-[acyl-carrier protein]:malonyl-[acyl-carrier-protein] (EC 2.3.1.41, 2.3.1.85, 2.3.1.86, 2.3.1.179, 2.3.1.180), no gene assigned.
- NADPH + H+ + 3-oxodecanoyl-acp => NADP + (R)-3-Hydroxydecanoyl-[acyl-carrier protein] in the cytosol. (3R)-3-Hydroxydecanoyl-[acyl-carrier-protein]:NADP+ oxidoreductase (EC 1.1.1.100, 2.3.1.85, 2.3.1.86), no gene assigned.
- H+ + Myristoyl-ACP + Malonyl-acyl-carrierprotein- => CO2 + 3-oxohexadecanoyl-acp + ACP in the cytosol. Tetradecanoyl-[acyl-carrier protein]:malonyl-[acyl-carrier-protein] (EC 2.3.1.41, 2.3.1.85, 2.3.1.86, 2.3.1.179, 2.3.1.180), no gene assigned.
- NADPH + H+ + 3-oxohexadecanoyl-acp => NADP + R-3-hydroxypalmitoyl-acyl-carrierprotein- in the cytosol. (3R)-3-Hydroxypalmitoyl-[acyl-carrier-protein]:NADP+ oxidoreductase (EC 1.1.1.100, 2.3.1.85, 2.3.1.86), no gene assigned.
- H+ + Dodecanoyl-ACP + Malonyl-acyl-carrierprotein- => CO2 + 3-oxotetradecanoyl-acp + ACP in the cytosol. dodecanoyl-[acyl-carrier-protein]:malonyl-[acyl-carrier-protein] (EC 2.3.1.41, 2.3.1.85, 2.3.1.86, 2.3.1.179, 2.3.1.180), no gene assigned.
- NADPH + H+ + 3-oxotetradecanoyl-acp => NADP + HMA in the cytosol. (3R)-3-Hydroxytetradecanoyl-[acyl-carrier-protein]:NADP+ (EC 1.1.1.100, 2.3.1.85, 2.3.1.86), no gene assigned.
- H+ + Butyryl-ACP + Malonyl-acyl-carrierprotein- => CO2 + 3-Oxohexanoyl-[acp] + ACP in the cytosol. butyryl-[acyl-carrier protein]:malonyl-[acyl-carrier-protein] (EC 2.3.1.41, 2.3.1.85, 2.3.1.86, 2.3.1.179, 2.3.1.180), no gene assigned.
- NADPH + H+ + 3-Oxohexanoyl-[acp] => NADP + D-3-Hydroxyhexanoyl-[acp] in the cytosol. (3R)-3-Hydroxyhexanoyl-[acyl-carrier-protein]:NADP+ oxidoreductase (EC 1.1.1.100, 2.3.1.85, 2.3.1.86), no gene assigned.
- H+ + Malonyl-acyl-carrierprotein- + Acetyl-ACP => CO2 + Acetoacetyl-ACP + ACP in the cytosol. Acyl-[acyl-carrier-protein]:malonyl-[acyl-carrier-protein] (EC 2.3.1.41, 2.3.1.85, 2.3.1.86, 2.3.1.179, 2.3.1.180), no gene assigned.
- H+ + Decanoyl-ACP + Malonyl-acyl-carrierprotein- => CO2 + 3-oxododecanoyl-acp + ACP in the cytosol. Decanoyl-[acyl-carrier protein]:malonyl-[acyl-carrier-protein] (EC 2.3.1.41, 2.3.1.85, 2.3.1.86, 2.3.1.179, 2.3.1.180), no gene assigned.
- NADPH + H+ + 3-oxododecanoyl-acp => NADP + D-3-Hydroxydodecanoyl-[acp] in the cytosol. (3R)-3-Hydroxydodecanoyl-[acyl-carrier-protein]:NADP+ oxidoreductase (EC 1.1.1.100, 2.3.1.85, 2.3.1.86), no gene assigned.
- H+ + Hexanoyl-ACP + Malonyl-acyl-carrierprotein- => CO2 + 3-oxooctanoyl-acp + ACP in the cytosol. hexanoyl-[acyl-carrier protein]:malonyl-[acyl-carrier-protein] (EC 2.3.1.41, 2.3.1.85, 2.3.1.86, 2.3.1.179, 2.3.1.180), no gene assigned.
- NADPH + H+ + 3-oxooctanoyl-acp => NADP + (R)-3-Hydroxyoctanoyl-[acyl-carrier protein] in the cytosol. (3R)-3-Hydroxyoctanoyl-[acyl-carrier-protein]:NADP+ oxidoreductase (EC 1.1.1.100, 2.3.1.85, 2.3.1.86), no gene assigned.
- NADPH + H+ + 3-Oxostearoyl-[acp] => NADP + 3-Hydroxystearoyl-[acp] in the cytosol. 3oxoacyl-acp reductase (c18:0) (EC 1.1.1.100), no gene assigned.